Pathway: 2-Oxocarboxylic acid metabolism - Heyndrickxia coagulans 36D1
KEGG pathway bag01210
Organism: Heyndrickxia coagulans 36D1 (Prokaryotes > Bacteria > Bacilli > Heyndrickxia)
Genes are placed on KEGG's reference pathway by orthology. The organism may not use every step.
Class: Pathway map

[Valine/isoleucine biosynthesis, pyruvate => valine / 2-oxobutanoate => isoleucine (module M00019, complete in this genome)]
(1) Pyruvate => (S)-2-Acetolactate. (S)-2-Acetolactate + CO2 <=> 2 Pyruvate (R00226, EC 2.2.1.6). Catalysed by acetolactate synthase I/II/III large subunit: Bcoa_2055, Bcoa_2134; acetolactate synthase I/III small subunit: Bcoa_2056.
(2) (S)-2-Acetolactate <=> 3-Hydroxy-3-methyl-2-oxobutanoic acid (R05071, EC 1.1.1.86). Catalysed by ketol-acid reductoisomerase: Bcoa_2057.
(3) 3-Hydroxy-3-methyl-2-oxobutanoic acid => (R)-2,3-Dihydroxy-3-methylbutanoate. (R)-2,3-Dihydroxy-3-methylbutanoate + NADP+ <=> 3-Hydroxy-3-methyl-2-oxobutanoic acid + NADPH + H+ (R04440, EC 1.1.1.86). Catalysed by ketol-acid reductoisomerase: Bcoa_2057.
Alternative to steps 2-3: (S)-2-Acetolactate => (R)-2,3-Dihydroxy-3-methylbutanoate. (R)-2,3-Dihydroxy-3-methylbutanoate + NADP+ <=> (S)-2-Acetolactate + NADPH + H+ (R04439, EC 1.1.1.86). Catalysed by ketol-acid reductoisomerase: Bcoa_2057.
(4) (R)-2,3-Dihydroxy-3-methylbutanoate => 3-Methyl-2-oxobutanoic acid. (R)-2,3-Dihydroxy-3-methylbutanoate <=> 3-Methyl-2-oxobutanoic acid + H2O (R04441, EC 4.2.1.9). Catalysed by dihydroxy-acid dehydratase: Bcoa_2054.
(5) 3-Methyl-2-oxobutanoic acid <=> L-Valine. L-Valine + 2-Oxoglutarate <=> 3-Methyl-2-oxobutanoic acid + L-Glutamate (R01214, EC 2.6.1.42). Catalysed by branched-chain amino acid aminotransferase: Bcoa_1367.
(6) New starting compound: 2-Oxobutanoate => (S)-2-Aceto-2-hydroxybutanoate. Pyruvate + 2-Oxobutanoate <=> (S)-2-Aceto-2-hydroxybutanoate + CO2 (R08648, EC 2.2.1.6). Catalysed by acetolactate synthase I/II/III large subunit: Bcoa_2055, Bcoa_2134; acetolactate synthase I/III small subunit: Bcoa_2056.
(7) (S)-2-Aceto-2-hydroxybutanoate <=> (R)-3-Hydroxy-3-methyl-2-oxopentanoate (R05069, EC 1.1.1.86). Catalysed by ketol-acid reductoisomerase: Bcoa_2057.
(8) (R)-3-Hydroxy-3-methyl-2-oxopentanoate => (R)-2,3-Dihydroxy-3-methylpentanoate. (R)-2,3-Dihydroxy-3-methylpentanoate + NADP+ <=> (R)-3-Hydroxy-3-methyl-2-oxopentanoate + NADPH + H+ (R05068, EC 1.1.1.86). Catalysed by ketol-acid reductoisomerase: Bcoa_2057.
(9) (R)-2,3-Dihydroxy-3-methylpentanoate => (S)-3-Methyl-2-oxopentanoic acid. (R)-2,3-Dihydroxy-3-methylpentanoate <=> (S)-3-Methyl-2-oxopentanoic acid + H2O (R05070, EC 4.2.1.9). Catalysed by dihydroxy-acid dehydratase: Bcoa_2054.
(10) (S)-3-Methyl-2-oxopentanoic acid <=> L-Isoleucine. L-Isoleucine + 2-Oxoglutarate <=> (S)-3-Methyl-2-oxopentanoic acid + L-Glutamate (R02199, EC 2.6.1.42). Catalysed by branched-chain amino acid aminotransferase: Bcoa_1367.

[Citrate cycle, first carbon oxidation, oxaloacetate => 2-oxoglutarate (module M00010, complete in this genome)]
(1) Oxaloacetate + Acetyl-CoA => Citrate. Citrate + CoA <=> Acetyl-CoA + H2O + Oxaloacetate (R00351, EC 2.3.3.1, 2.3.3.5). Catalysed by citrate synthase: Bcoa_0640, Bcoa_2520.
(2) Citrate => Isocitrate. Citrate <=> cis-Aconitate + H2O (R01325, EC 4.2.1.3). Catalysed by aconitate hydratase: Bcoa_3175. Then: Isocitrate <=> cis-Aconitate + H2O (R01900, EC 4.2.1.3). Catalysed by aconitate hydratase: Bcoa_3175. Alternatively: Citrate <=> Isocitrate (R01324, EC 4.2.1.3). Catalysed by aconitate hydratase: Bcoa_3175.
(3) Isocitrate => 2-Oxoglutarate. Isocitrate + NADP+ <=> Oxalosuccinate + NADPH + H+ (R01899, EC 1.1.1.42). Catalysed by isocitrate dehydrogenase: Bcoa_2521. Then: Oxalosuccinate <=> 2-Oxoglutarate + CO2 (R00268, EC 1.1.1.42). Catalysed by isocitrate dehydrogenase: Bcoa_2521. Alternatively: Isocitrate + NADP+ <=> 2-Oxoglutarate + CO2 + NADPH + H+ (R00267, EC 1.1.1.42). Catalysed by isocitrate dehydrogenase: Bcoa_2521.

[Ornithine biosynthesis, glutamate => ornithine (module M00028, complete in this genome)]
(1) L-Glutamate => N-Acetyl-L-glutamate. Acetyl-CoA + L-Glutamate <=> CoA + N-Acetyl-L-glutamate (R00259, EC 2.3.1.1). Catalysed by glutamate N-acetyltransferase / amino-acid N-acetyltransferase: Bcoa_3037.
(2) N-Acetyl-L-glutamate => N-Acetyl-L-glutamate 5-phosphate. ATP + N-Acetyl-L-glutamate <=> ADP + N-Acetyl-L-glutamate 5-phosphate (R02649, EC 2.7.2.8). Catalysed by acetylglutamate kinase: Bcoa_3038.
(3) N-Acetyl-L-glutamate 5-phosphate => N-Acetyl-L-glutamate 5-semialdehyde. N-Acetyl-L-glutamate 5-semialdehyde + Orthophosphate + NADP+ <=> N-Acetyl-L-glutamate 5-phosphate + NADPH + H+ (R03443, EC 1.2.1.38). Catalysed by N-acetyl-gamma-glutamyl-phosphate reductase: Bcoa_3036.
(4) N-Acetyl-L-glutamate 5-semialdehyde => N-Acetylornithine. N-Acetylornithine + 2-Oxoglutarate <=> N-Acetyl-L-glutamate 5-semialdehyde + L-Glutamate (R02283, EC 2.6.1.11). Catalysed by acetylornithine/N-succinyldiaminopimelate aminotransferase: Bcoa_3039.
(5) N-Acetylornithine => L-Ornithine. N-Acetylornithine + L-Glutamate <=> L-Ornithine + N-Acetyl-L-glutamate (R02282, EC 2.3.1.35). Catalysed by glutamate N-acetyltransferase / amino-acid N-acetyltransferase: Bcoa_3037.

[Leucine biosynthesis, 2-oxoisovalerate => 2-oxoisocaproate (module M00432, complete in this genome)]
(1) 3-Methyl-2-oxobutanoic acid + Acetyl-CoA => alpha-Isopropylmalate. alpha-Isopropylmalate + CoA <=> Acetyl-CoA + 3-Methyl-2-oxobutanoic acid + H2O (R01213, EC 2.3.3.13). Catalysed by 2-isopropylmalate synthase: Bcoa_2058.
(2) alpha-Isopropylmalate => (2R,3S)-3-Isopropylmalate. alpha-Isopropylmalate <=> 2-Isopropylmaleate + H2O (R03968, EC 4.2.1.33). Catalysed by 3-isopropylmalate/(R)-2-methylmalate dehydratase large subunit: Bcoa_2060; 3-isopropylmalate/(R)-2-methylmalate dehydratase small subunit: Bcoa_2061. Then: (2R,3S)-3-Isopropylmalate <=> 2-Isopropylmaleate + H2O (R04001, EC 4.2.1.33). Catalysed by 3-isopropylmalate/(R)-2-methylmalate dehydratase large subunit: Bcoa_2060; 3-isopropylmalate/(R)-2-methylmalate dehydratase small subunit: Bcoa_2061.
(3) (2R,3S)-3-Isopropylmalate => 4-Methyl-2-oxopentanoate. (2R,3S)-3-Isopropylmalate + NAD+ <=> (2S)-2-Isopropyl-3-oxosuccinate + NADH + H+ (R04426, EC 1.1.1.85). Catalysed by 3-isopropylmalate dehydrogenase: Bcoa_2059, Bcoa_3151. Then: 4-Methyl-2-oxopentanoate + CO2 <=> (2S)-2-Isopropyl-3-oxosuccinate (R01652). Non-enzymatic.

[Isoleucine biosynthesis, pyruvate => 2-oxobutanoate (module M00535, partly present)]
(1) Pyruvate => (R)-2-Methylmalate. Reaction R07399. No gene is listed for this step.
(2) (R)-2-Methylmalate => 2-Methylmaleate. (R)-2-Methylmalate <=> 2-Methylmaleate + H2O (R03896, EC 4.2.1.35). Catalysed by 3-isopropylmalate/(R)-2-methylmalate dehydratase large subunit: Bcoa_2060; 3-isopropylmalate/(R)-2-methylmalate dehydratase small subunit: Bcoa_2061.
(3) 2-Methylmaleate => D-erythro-3-Methylmalate. 2-Methylmaleate + H2O <=> D-erythro-3-Methylmalate (R03898, EC 4.2.1.35). Catalysed by 3-isopropylmalate/(R)-2-methylmalate dehydratase large subunit: Bcoa_2060; 3-isopropylmalate/(R)-2-methylmalate dehydratase small subunit: Bcoa_2061.
(4) D-erythro-3-Methylmalate => 2-Oxobutanoate. 2-Oxobutanoate + CO2 + NADH + H+ <=> D-erythro-3-Methylmalate + NAD+ (R00994, EC 1.1.1.85). Catalysed by 3-isopropylmalate dehydrogenase: Bcoa_2059, Bcoa_3151.

[Further reactions]
L-Aspartate => 4-Phospho-L-aspartate. ATP + L-Aspartate <=> ADP + 4-Phospho-L-aspartate (R00480, EC 2.7.2.4). Catalysed by aspartate kinase: Bcoa_0001, Bcoa_2583.
4-Phospho-L-aspartate => L-Aspartate 4-semialdehyde. L-Aspartate 4-semialdehyde + Orthophosphate + NADP+ <=> 4-Phospho-L-aspartate + NADPH + H+ (R02291, EC 1.2.1.11). Catalysed by aspartate-semialdehyde dehydrogenase: Bcoa_0002.
Links 2-Oxoglutarate + L-Phenylalanine and L-Glutamate + Phenylpyruvate. L-Phenylalanine + 2-Oxoglutarate <=> Phenylpyruvate + L-Glutamate (R00694, EC 2.6.1.1). Catalysed by aspartate aminotransferase: Bcoa_2989; aspartate aminotransferase: Bcoa_0576.
Links 2-Oxoglutarate + L-Tyrosine and L-Glutamate + 3-(4-Hydroxyphenyl)pyruvate. L-Tyrosine + 2-Oxoglutarate <=> 3-(4-Hydroxyphenyl)pyruvate + L-Glutamate (R00734, EC 2.6.1.1). Catalysed by aspartate aminotransferase: Bcoa_2989; aspartate aminotransferase: Bcoa_0576.
2-Oxoglutarate => Succinyl-CoA. 2-Oxoglutarate + CoA + NAD+ <=> Succinyl-CoA + CO2 + NADH + H+ (R08549, EC 1.2.1.105). Catalysed by 2-oxoglutarate dehydrogenase E1 component: Bcoa_3252; dihydrolipoyl dehydrogenase: Bcoa_0220, Bcoa_2874, Bcoa_3110; 2-oxoglutarate dehydrogenase E2 component (dihydrolipoamide succinyltransferase): Bcoa_3251.
2-Oxoadipate => Glutaryl-CoA. 2-Oxoadipate + CoA + NAD+ <=> Glutaryl-CoA + CO2 + NADH + H+ (R01933, EC 1.2.1.-). Catalysed by dihydrolipoyl dehydrogenase: Bcoa_0220, Bcoa_2874, Bcoa_3110; 2-oxoglutarate dehydrogenase E2 component (dihydrolipoamide succinyltransferase): Bcoa_3251.
2-Oxoadipate <=> L-2-Aminoadipate. L-2-Aminoadipate + 2-Oxoglutarate <=> 2-Oxoadipate + L-Glutamate (R01939, EC 2.6.1.39). Catalysed by 2-aminoadipate transaminase: Bcoa_0706.
Pyruvate => Acetyl-CoA. Pyruvate + CoA + NAD+ <=> Acetyl-CoA + CO2 + NADH + H+ (R00209, EC 1.2.1.104). Catalysed by pyruvate dehydrogenase E1 component subunit alpha: Bcoa_0223; pyruvate dehydrogenase E1 component subunit beta: Bcoa_0222; dihydrolipoyl dehydrogenase: Bcoa_0220, Bcoa_2874, Bcoa_3110; pyruvate dehydrogenase E2 component (dihydrolipoyllysine-residue acetyltransferase): Bcoa_0221, Bcoa_3111.
(S)-2-Acetolactate => (R)-Acetoin. (S)-2-Acetolactate <=> (R)-Acetoin + CO2 (R02948, EC 4.1.1.5). Catalysed by acetolactate decarboxylase: Bcoa_2135.
3-Methyl-2-oxobutanoic acid => 2-Methylpropanoyl-CoA. 3-Methyl-2-oxobutanoic acid + CoA + NAD+ <=> 2-Methylpropanoyl-CoA + CO2 + NADH + H+ (R01210, EC 1.2.1.25). Catalysed by 2-oxoisovalerate dehydrogenase E1 component subunit alpha: Bcoa_2875; 2-oxoisovalerate dehydrogenase E1 component subunit beta: Bcoa_2876; dihydrolipoyl dehydrogenase: Bcoa_0220, Bcoa_2874, Bcoa_3110; 2-oxoisovalerate dehydrogenase E2 component (dihydrolipoyl transacylase): Bcoa_2877.
2-Oxobutanoate <=> (S)-2-Aminobutanoate. (S)-2-Aminobutanoate + 2-Oxoglutarate <=> 2-Oxobutanoate + L-Glutamate (R10991, EC 2.6.1.42). Catalysed by branched-chain amino acid aminotransferase: Bcoa_1367.
(S)-3-Methyl-2-oxopentanoic acid => (S)-2-Methylbutanoyl-CoA. (S)-3-Methyl-2-oxopentanoic acid + CoA + NAD+ <=> (S)-2-Methylbutanoyl-CoA + CO2 + NADH + H+ (R03171, EC 1.2.1.25). Catalysed by 2-oxoisovalerate dehydrogenase E1 component subunit alpha: Bcoa_2875; 2-oxoisovalerate dehydrogenase E1 component subunit beta: Bcoa_2876; dihydrolipoyl dehydrogenase: Bcoa_0220, Bcoa_2874, Bcoa_3110; 2-oxoisovalerate dehydrogenase E2 component (dihydrolipoyl transacylase): Bcoa_2877.
Oxaloacetate <=> L-Aspartate. L-Aspartate + 2-Oxoglutarate <=> Oxaloacetate + L-Glutamate (R00355, EC 2.6.1.1). Catalysed by aspartate aminotransferase: Bcoa_2989; aspartate aminotransferase: Bcoa_0576.
alpha-Isopropylmalate => (2R,3S)-3-Isopropylmalate. (2R,3S)-3-Isopropylmalate <=> alpha-Isopropylmalate (R10170, EC 4.2.1.33). Catalysed by 3-isopropylmalate/(R)-2-methylmalate dehydratase large subunit: Bcoa_2060; 3-isopropylmalate/(R)-2-methylmalate dehydratase small subunit: Bcoa_2061.
(2R,3S)-3-Isopropylmalate => 4-Methyl-2-oxopentanoate. (2R,3S)-3-Isopropylmalate + NAD+ <=> 4-Methyl-2-oxopentanoate + CO2 + NADH + H+ (R10052, EC 1.1.1.85). Catalysed by 3-isopropylmalate dehydrogenase: Bcoa_2059, Bcoa_3151.
4-Methyl-2-oxopentanoate <=> L-Leucine. L-Leucine + 2-Oxoglutarate <=> 4-Methyl-2-oxopentanoate + L-Glutamate (R01090, EC 2.6.1.42). Catalysed by branched-chain amino acid aminotransferase: Bcoa_1367.
4-Methyl-2-oxopentanoate => 3-Methylbutanoyl-CoA. 4-Methyl-2-oxopentanoate + CoA + NAD+ <=> 3-Methylbutanoyl-CoA + CO2 + NADH + H+ (R01651, EC 1.2.1.25). Catalysed by 2-oxoisovalerate dehydrogenase E1 component subunit alpha: Bcoa_2875; 2-oxoisovalerate dehydrogenase E1 component subunit beta: Bcoa_2876; dihydrolipoyl dehydrogenase: Bcoa_0220, Bcoa_2874, Bcoa_3110; 2-oxoisovalerate dehydrogenase E2 component (dihydrolipoyl transacylase): Bcoa_2877.
L-Alanine <=> Pyruvate. L-Alanine + Glyoxylate <=> Pyruvate + Glycine (R00369, EC 2.6.1.-). Catalysed by 2-aminoadipate transaminase: Bcoa_0706.
2-(2'-Methylthio)ethylmalic acid <=> 3-(2'-Methylthio)ethylmalic acid (R08620, EC 4.2.1.170). Catalysed by 3-isopropylmalate/(R)-2-methylmalate dehydratase large subunit: Bcoa_2060.
Links 2-Oxo-5-methylthiopentanoic acid and Homomethionine. 2-Oxo-5-methylthiopentanoic acid + L-Amino acid <=> Homomethionine + 2-Oxo acid (R08622, EC 2.6.1.-). Catalysed by branched-chain amino acid aminotransferase: Bcoa_1367.
2-(3'-Methylthio)propylmalic acid <=> 3-(3'-Methylthio)propylmalic acid (R08624, EC 4.2.1.170). Catalysed by 3-isopropylmalate/(R)-2-methylmalate dehydratase large subunit: Bcoa_2060.
Links 2-Oxo-6-methylthiohexanoic acid and Dihomomethionine. 2-Oxo-6-methylthiohexanoic acid + L-Amino acid <=> Dihomomethionine + 2-Oxo acid (R08626, EC 2.6.1.-). Catalysed by branched-chain amino acid aminotransferase: Bcoa_1367.
2-(4'-Methylthio)butylmalic acid <=> 3-(4'-Methylthio)butylmalic acid (R08628, EC 4.2.1.170). Catalysed by 3-isopropylmalate/(R)-2-methylmalate dehydratase large subunit: Bcoa_2060.
2-(5'-Methylthio)pentylmalic acid <=> 3-(5'-Methylthio)pentylmalic acid (R08634, EC 4.2.1.170). Catalysed by 3-isopropylmalate/(R)-2-methylmalate dehydratase large subunit: Bcoa_2060.
2-(6'-Methylthio)hexylmalic acid <=> 3-(6'-Methylthio)hexylmalic acid (R08641, EC 4.2.1.170). Catalysed by 3-isopropylmalate/(R)-2-methylmalate dehydratase large subunit: Bcoa_2060.
2-(7'-Methylthio)heptylmalic acid <=> 3-(7'-Methylthio)heptylmalic acid (R08645, EC 4.2.1.170). Catalysed by 3-isopropylmalate/(R)-2-methylmalate dehydratase large subunit: Bcoa_2060.

[Modules complete in this genome]
Valine/isoleucine biosynthesis, pyruvate => valine / 2-oxobutanoate => isoleucine (M00019)
Ornithine biosynthesis, glutamate => ornithine (M00028)
Citrate cycle, first carbon oxidation, oxaloacetate => 2-oxoglutarate (M00010)
Citrate cycle, second carbon oxidation, 2-oxoglutarate => oxaloacetate (M00011)
Leucine biosynthesis, 2-oxoisovalerate => 2-oxoisocaproate (M00432)
Pyruvate oxidation, pyruvate => acetyl-CoA (M00307)
